KBase model GCF_000284255.1: Porphyrin and chlorophyll metabolism
Organism: Rubrivivax gelatinosus IL144
45 reactions and 44 genes.
The model file names no subsystems; reactions are grouped by the subsystem or pathway that their identifiers have in BiGG, VMH, KEGG or MetaCyc, so a group may be only a fragment of its pathway.

1. Uroporphyrinogen I carboxy-lyase (rxn03384_c0), EC 4.1.1.37
   4 H+ + UroporphyrinogenI <-> 4 CO2 + CoproporphyrinogenI  (cytosol)
   Genes: RGE_RS01045
   KEGG R04972

2. S-Adenosyl-L-methionine:precorrin-4 C20-methyltransferase (rxn02775_c0), EC 2.1.1.130
   S-Adenosyl-L-methionine + Precorrin 2 <-> S-Adenosyl-homocysteine + H+ + Precorrin 3A  (cytosol)
   Genes: RGE_RS09165
   KEGG R03948

3. Precorrin 5 <=> Precorrin 6X (rxn03534_c0), EC 2.1.1.152
   H2O + S-Adenosyl-L-methionine + Precorrin 5 <-> S-Adenosyl-homocysteine + Acetate + 2 H+ + Precorrin 6A  (cytosol)
   Genes: RGE_RS09400
   KEGG R05219

4. cobalt-precorrin-4 methyltransferase (rxn04048_c0), EC 2.1.1.133
   S-Adenosyl-L-methionine + Cobalt-precorrin 4 <-> S-Adenosyl-homocysteine + H+ + Cobalt-precorrin 5  (cytosol)
   Genes: RGE_RS09190
   KEGG R05810

5. S-adenosyl-L-methionine:precorrin-4 C11 methyltransferase (rxn03514_c0), EC 2.1.1.133
   S-Adenosyl-L-methionine + Precorrin 4 <-> S-Adenosyl-homocysteine + H+ + Precorrin 5  (cytosol)
   Genes: RGE_RS09190
   KEGG R05181

6. S-Adenosyl-L-methionine:precorrin-3B C17-methyltransferase (rxn03513_c0), EC 2.1.1.131
   S-Adenosyl-L-methionine + Precorrin 3B <-> S-Adenosyl-homocysteine + 2 H+ + Precorrin 4  (cytosol)
   Genes: RGE_RS09170
   KEGG R05180

7. precorrin-3B C17-methyltransferase (rxn04047_c0), EC 2.1.1.131
   S-Adenosyl-L-methionine + Cobalt-precorrin 3 <-> S-Adenosyl-homocysteine + Cobalt-precorrin 4  (cytosol)
   Genes: RGE_RS09170
   KEGG R05809

8. S-adenosyl-L-methionine:magnesium-protoporphyrin-IX O-methyltransferase (rxn02959_c0), EC 2.1.1.11
   S-Adenosyl-L-methionine + Mg-protoporphyrin IX <-> S-Adenosyl-homocysteine + Mg-Protoporphyrin IX 13-monomethyl ester  (cytosol)
   Genes: RGE_RS16320
   KEGG R04237

9. magnesium-protoporphyrin-IX 13-monomethyl ester,NADPH:oxygen oxidoreductase (hydroxylating) (rxn04152_c0), EC 1.14.13.81
   NADPH + O2 + H+ + Mg-Protoporphyrin IX 13-monomethyl ester <-> H2O + NADP + 13(1)-Hydroxy-Mg-protoporphyrin IX 13-monomethyl ester  (cytosol)
   Genes: RGE_RS16345
   KEGG R06265

10. magnesium-protoporphyrin-IX 13-monomethyl ester,NADPH:oxygen oxidoreductase (hydroxylating) (rxn04153_c0), EC 1.14.13.81
   NADPH + O2 + H+ + 13(1)-Hydroxy-Mg-protoporphyrin IX 13-monomethyl ester <-> 2 H2O + NADP + 13(1)-Oxo-Mg-protoporphyrin IX 13-monomethyl ester  (cytosol)
   Genes: RGE_RS16345
   KEGG R06266

11. magnesium-protoporphyrin-IX 13-monomethyl ester,NADPH:oxygen oxidoreductase (hydroxylating) (rxn04154_c0), EC 1.14.13.81
   NADPH + O2 + 13(1)-Oxo-Mg-protoporphyrin IX 13-monomethyl ester <-> 2 H2O + NADP + Divinylprotochlorophyllide  (cytosol)
   Genes: RGE_RS16345
   KEGG R06267

12. rxn04158 (rxn04158_c0)
   2 H+ + Divinylprotochlorophyllide <-> Protochlorophyllide  (cytosol)
   Genes: RGE_RS22370
   KEGG R06271

13. ATP-dependent ferredoxin:protochlorophyllide-a 7,8-oxidoreductase (rxn04160_c0), EC 1.18.-.-, 1.3.7.7
   H2O + ATP + H+ + Protochlorophyllide <-> ADP + Phosphate + Chlorophyllide  (cytosol)
   Genes: RGE_RS16300 or RGE_RS16305 or RGE_RS16315
   KEGG R06282

14. chlorophyllide-a:phytyl-diphosphate phytyltransferase (rxn04161_c0), EC 2.5.1.62
   H+ + Chlorophyllide + Phytyl diphosphate <-> PPi + Chlorophyll a  (cytosol)
   Genes: RGE_RS16275
   KEGG R06284

15. 5-aminolevulinate hydro-lyase (adding 5-aminolevulinate and cyclizing; porphobilinogen-forming) (rxn00029_c0), EC 4.2.1.24
   2 5-Aminolevulinate -> 2 H2O + H+ + Porphobilinogen  (cytosol)
   Genes: RGE_RS21555
   KEGG R00036

16. porphobilinogen:(4-[2-carboxyethyl]-3-[carboxymethyl]pyrrol-2-yl)methyltransferase (hydrolysing) (rxn00060_c0), EC 2.5.1.61, 4.3.1.8
   H2O + 4 Porphobilinogen -> 4 NH3 + Hydroxymethylbilane  (cytosol)
   Genes: RGE_RS17820
   KEGG R00084

17. Hydroxymethylbilane hydro-lyase(cyclizing) (rxn02264_c0), EC 4.2.1.75
   Hydroxymethylbilane <-> H2O + UroporphyrinogenIII  (cytosol)
   Genes: RGE_RS17815
   KEGG R03165

18. Uroporphyrinogen-III carboxy-lyase (rxn02288_c0), EC 4.1.1.37
   4 H+ + UroporphyrinogenIII <-> 4 CO2 + CoproporphyrinogenIII  (cytosol)
   Genes: RGE_RS01045
   KEGG R03197

19. coproporphyrinogen-III:S-adenosyl-L-methionine oxidoreductase(decarboxylating) (rxn04704_c0), EC 1.3.98.3, 1.3.99.22
   2 S-Adenosyl-L-methionine + CoproporphyrinogenIII <-> 2 CO2 + 2 L-Methionine + ProtoporphyrinogenIX + 2 5'-Deoxyadenosine  (cytosol)
   Genes: RGE_RS16460 and RGE_RS15500
   KEGG R06895

20. Coproporphyrinogen:oxygen oxidoreductase(decarboxylating) (rxn02303_c0), EC 1.3.3.3
   O2 + 2 H+ + CoproporphyrinogenIII <-> 2 H2O + 2 CO2 + ProtoporphyrinogenIX  (cytosol)
   Genes: RGE_RS18825
   KEGG R03220

21. Protoporphyrinogen-IX:oxygen oxidoreductase (rxn02304_c0), EC 1.3.3.4
   3 O2 + 2 ProtoporphyrinogenIX -> 6 H2O + 2 Protoporphyrin  (cytosol)
   KEGG R03222

22. Magnesium-protoporphyrin IX chelatase (rxn02733_c0), EC 6.6.1.1
   H2O + ATP + Mg + Protoporphyrin <-> ADP + Phosphate + 3 H+ + Mg-protoporphyrin IX  (cytosol)
   Genes: RGE_RS08145 or RGE_RS16310 or RGE_RS08150
   KEGG R03877

23. protoheme ferro-lyase (protoporphyrin-forming) (rxn00224_c0), EC 4.99.1.1
   Protoporphyrin + Fe2+ <-> Heme + 2 H+  (cytosol)
   Genes: RGE_RS13165
   KEGG R00310

24. protoheme IX farnesyltransferase (rxn08707_c0), EC 2.5.1.-
   H2O + Heme + Farnesyldiphosphate <-> PPi + H+ + hemeO  (cytosol)
   Genes: RGE_RS20360
   KEGG R07411

25. L-threonine-O-3-phosphate carboxy-lyase (rxn04385_c0), EC 4.1.1.81
   H+ + L-Threonine phosphate -> CO2 + (R)-1-Aminopropan-2-yl phosphate  (cytosol)
   Genes: RGE_RS14080
   KEGG R06530

26. adenosylcobyric acid:(R)-1-aminopropan-2-yl phosphate ligase (rxn04384_c0), EC 6.3.1.10
   ATP + (R)-1-Aminopropan-2-yl phosphate + Adenosylcobyric acid <-> ADP + Phosphate + H+ + Adenosyl cobinamide phosphate  (cytosol)
   Genes: RGE_RS06635 and RGE_RS14085
   KEGG R06529

27. Adenosyl cobinamide kinase (rxn03536_c0), EC 2.7.1.156
   ATP + Adenosyl cobinamide <-> ADP + H+ + Adenosyl cobinamide phosphate  (cytosol)
   Genes: RGE_RS21695 and RGE_RS07390
   KEGG R05221

28. Adenosyl cobinamide phosphate guanyltransferase (rxn03537_c0), EC 2.7.7.62
   GTP + Adenosyl cobinamide phosphate <-> PPi + H+ + Adenosylcobinamide-GDP  (cytosol)
   Genes: RGE_RS21695 and RGE_RS07390
   KEGG R05222

29. Adenosylcobalamin 5'-phosphate synthase (rxn03538_c0), EC 2.7.8.26
   alpha-Ribazole + Adenosylcobinamide-GDP <-> H+ + GMP + Calomide  (cytosol)
   Genes: RGE_RS07420
   KEGG R05223

30. rxn04413 (rxn04413_c0), EC 2.7.1.156
   GTP + Adenosyl cobinamide <-> GDP + H+ + Adenosyl cobinamide phosphate  (cytosol)
   Genes: RGE_RS21695 and RGE_RS07390
   KEGG R06558

31. (S)-4-Amino-5-oxopentanoate 4,5-aminomutase (rxn01629_c0), EC 5.4.3.8
   5-Aminolevulinate <-> L-Glutamate1-semialdehyde  (cytosol)
   Genes: RGE_RS20535 and RGE_RS05495
   KEGG R02272

32. L-glutamate-semialdehyde: NADP+ oxidoreductase(L-glutamyl-tRNA(Glu)-forming) (rxn06591_c0), EC 1.2.1.70
   NADPH + H+ + L-Glutamyl-tRNA-Glu <-> NADP + L-Glutamate1-semialdehyde + tRNA-Glu  (cytosol)
   Genes: RGE_RS20685
   KEGG R04109

33. L-Glutamate:tRNA(Glu) ligase (AMP-forming) (rxn06937_c0), EC 6.1.1.17, 6.1.1.24
   ATP + L-Glutamate + tRNA-Glu -> PPi + AMP + H+ + L-Glutamyl-tRNA-Glu  (cytosol)
   Genes: RGE_RS06170
   KEGG R05578

34. precorrin-8X methylmutase (rxn04052_c0), EC 5.4.1.2, 5.4.99.60
   2 H+ + Cobalt-precorrin 8 <-> Cobyrinate  (cytosol)
   Genes: RGE_RS09160
   KEGG R05814

35. cob(II)yrinic acid-a,c-diamide:FMN oxidoreductase (rxn11650_c0), EC 1.16.8.1
   FMNH2 + 2 Cob(II)yrinate diamide <-> FMN + 3 H+ + 2 Cob(I)yrinate diamide  (cytosol)
   Genes: RGE_RS23395
   KEGG R05218

36. ATP:cob(I)yrinic acid-a,c-diamide Cobeta-adenosyltransferase (rxn03535_c0), EC 2.5.1.17
   ATP + H+ + Cob(I)yrinate diamide <-> Triphosphate + Adenosyl cobyrinate diamide  (cytosol)
   Genes: RGE_RS21750
   KEGG R05220

37. ATP:cobinamide Cobeta-adenosyltransferase (rxn05029_c0), EC 2.5.1.17
   ATP + H+ + Cobinamide <-> Triphosphate + Adenosyl cobinamide  (cytosol)
   Genes: RGE_RS21750
   KEGG R07268

38. adenosylcobyric acid:(R)-1-aminopropan-2-ol ligase (ADP-forming) (rxn05054_c0), EC 6.3.1.10
   ATP + 1-Aminopropan-2-ol + Adenosylcobyric acid <-> ADP + Phosphate + H+ + Adenosyl cobinamide  (cytosol)
   Genes: RGE_RS06635 and RGE_RS14085
   KEGG R07302

39. adenosylcobyric acid synthase (glutamine-hydrolysing) (rxn03540_c0), EC 6.3.5.10
   4 H2O + 4 ATP + 4 L-Glutamine + Adenosyl cobyrinate diamide <-> 4 ADP + 4 Phosphate + 4 L-Glutamate + 4 H+ + Adenosylcobyric acid  (cytosol)
   Genes: RGE_RS21680 and RGE_RS07410 and RGE_RS21685
   KEGG R05225

40. Nicotinate-nucleotide:dimethylbenzimidazole phospho-D-ribosyltransferase (rxn02897_c0), EC 2.4.2.21
   Nicotinate ribonucleotide + Dimethylbenzimidazole <-> H+ + Niacin + alpha-Ribazole 5'-phosphate  (cytosol)
   Genes: RGE_RS03950 and RGE_RS07415
   KEGG R04148

41. alpha-ribazole 5-phosphate phosphatase (rxn03150_c0), EC 3.1.3.73
   H2O + alpha-Ribazole 5'-phosphate -> Phosphate + alpha-Ribazole  (cytosol)
   Genes: RGE_RS07425
   KEGG R04594

42. S-Adenosyl-L-methionine:uroporphyrin-III C-methyltransferase (rxn02056_c0), EC 4.99.1.4
   2 H+ + Siroheme <-> Sirohydrochlorin + Fe2+  (cytosol)
   Genes: RGE_RS09150
   KEGG R02864

43. Fe(II):oxygen oxidoreductase (rxn00056_c0), EC 1.16.3.1
   O2 + 4 H+ + 4 Fe2+ <-> 2 H2O + 4 fe3  (cytosol)
   Genes: RGE_RS00440
   KEGG R00078

44. Precorrin 8X 11,12-methylmutase (rxn03512_c0), EC 5.4.1.2, 5.4.99.61
   3 H+ + Precorrin 8 <-> Hydrogenobyrinate  (cytosol)
   Genes: RGE_RS09160
   KEGG R05177

45. S-Adenosyl-L-methionine:uroporphyrin-III C-methyltransferase (rxn02774_c0), EC 1.3.1.76
   NAD + Precorrin 2 -> NADH + 2 H+ + Sirohydrochlorin  (cytosol)
   KEGG R03947